Amino sugar and nucleotide sugar metabolism - Variovorax sp. YR566
KEGG pathway vay00520
Organism: Variovorax sp. YR566 (Prokaryotes > Bacteria > Betaproteobacteria > Variovorax)
Projected from a reference pathway through KEGG orthologs, so not all of it need apply to this organism.
Only part of this genome's gene assignments is listed here.
Class: Metabolism > Glycan biosynthesis and metabolism

## UDP-GlcNAc biosynthesis, prokaryotes, Fru-6P => UDP-GlcNAc (module M00909, complete in this genome)
Step 1: D-Fructose 6-phosphate => D-Glucosamine 6-phosphate. Reaction R00768.
Step 2: D-Glucosamine 6-phosphate <=> alpha-D-Glucosamine 1-phosphate. Reaction R02060.
Step 3: alpha-D-Glucosamine 1-phosphate => N-Acetyl-alpha-D-glucosamine 1-phosphate. Acetyl-CoA + alpha-D-Glucosamine 1-phosphate <=> CoA + N-Acetyl-alpha-D-glucosamine 1-phosphate (R05332, EC 2.3.1.157). Catalysed by bifunctional UDP-N-acetylglucosamine pyrophosphorylase / glucosamine-1-phosphate N-acetyltransferase: glmU (ACTG4X_07015).
Step 4: N-Acetyl-alpha-D-glucosamine 1-phosphate => UDP-N-acetyl-alpha-D-glucosamine. UTP + N-Acetyl-alpha-D-glucosamine 1-phosphate <=> Diphosphate + UDP-N-acetyl-alpha-D-glucosamine (R00416, EC 2.7.7.23). Catalysed by bifunctional UDP-N-acetylglucosamine pyrophosphorylase / glucosamine-1-phosphate N-acetyltransferase: glmU.

## Further reactions
alpha-D-Glucose 6-phosphate <=> D-Glucose 1-phosphate. D-Glucose 1-phosphate <=> alpha-D-Glucose 6-phosphate (R00959, EC 5.4.2.2). Catalysed by phosphoglucomutase: pgm (ACTG4X_18915).
UDP-glucose <=> UDP-alpha-D-galactose (R00291, EC 5.1.3.2). Catalysed by UDP-glucose 4-epimerase: galE (ACTG4X_17660).

## Modules complete in this genome
UDP-GlcNAc biosynthesis, prokaryotes, Fru-6P => UDP-GlcNAc (M00909)
UDP-MurNAc biosynthesis, Fru-6P => UDP-MurNAc (M00995)
